D-Glutamine and D-glutamate metabolism in an organism or community that the file does not name
Subsystem of Bacillota (hariszaf/metabolic_toy_model), a genome-scale metabolic model of an organism or community that the file does not name. It holds 3 reactions and 3 genes.
The model file names no subsystems; reactions are grouped by the subsystem or pathway that their identifiers have in BiGG, VMH, KEGG or MetaCyc, so a group may be only a fragment of its pathway.

reaction | equation | compartment | EC | gene rule | PMID
rxn02286_c0: UDP-N-acetylmuramate:L-alanine ligase (ADP-forming) | ATP + L-Alanine + UDP-MurNAc → ADP + Phosphate + H+ + UDP-N-acetylmuramoyl-L-alanine | cytosol | 6.3.2.8 | ENSB:y-cOaVG0GzU35qv | -
rxn02008_c0: UDP-N-acetylmuramoyl-L-alanine:D-glutamate ligase(ADP-forming) | ATP + D-Glutamate + UDP-N-acetylmuramoyl-L-alanine → ADP + Phosphate + H+ + UDP-N-acetylmuramoyl-L-alanyl-D-glutamate | cytosol | 6.3.2.9 | ENSB:RD9ErSor0O_FeLa | -
rxn00193_c0: glutamate racemase | L-Glutamate ⇌ D-Glutamate | cytosol | 5.1.1.3 | ENSB:3vqH3bz3ZeVtkgR | -

Genes: ENSB:y-cOaVG0GzU35qv, ENSB:RD9ErSor0O_FeLa, ENSB:3vqH3bz3ZeVtkgR